Sulfur reduction and fixation in Clostridium acetobutylicum ATCC 824
Subsystem of clo.ace.001 (qks1lver/mass), a genome-scale metabolic model of Clostridium acetobutylicum ATCC 824. It holds 4 reactions and 3 genes.

- ATP + 0.63 H+ + Sulfate <=> Diphosphate + Adenylyl sulfate in the cytoplasm. sulfate adenylyltransferase (EC 2.7.7.4), encoded by CAC0109|CAC0110.
- ATP + Adenylyl sulfate <=> ADP + 0.91 H+ + 3'-Phosphoadenylyl sulfate in the cytoplasm. adenylyl-sulfate kinase (EC 2.7.1.25), encoded by CAC0103|CAC0110.
- Thioredoxin + 3'-Phosphoadenylyl sulfate => H+ + Sulfite + Thioredoxin disulfide + Adenosine 3',5'-bisphosphate in the cytoplasm. phosphoadenylyl-sulfate reductase (thioredoxin) (EC 1.8.4.8), encoded by Unassigned.
- 3.33 H+ + 3 NADPH + Sulfite => 3 H2O + 3 NADP+ + Hydrogen sulfide in the cytoplasm. sulfite reductase (NADPH) (EC 1.8.1.2), encoded by Unassigned.

Genes: CAC0103|CAC0110, CAC0109|CAC0110, Unassigned